A KEGG organism pathway
Organism: Bacillus anthracis CDC 684 (Prokaryotes > Bacteria > Bacilli > Bacillus)
Projected from a reference pathway through KEGG orthologs, so not all of it need apply to this organism.

[Reactions]
  Propanoyl-CoA <=> Propenoyl-CoA. Electron-transferring flavoprotein + Propanoyl-CoA <=> Reduced electron-transferring flavoprotein + Propenoyl-CoA (R04432, EC 1.3.8.1). Catalysed by butyryl-CoA dehydrogenase: BAMEG_5630.
  3-Oxopropanoate => Acetyl-CoA. 3-Oxopropanoate + CoA + NAD+ <=> Acetyl-CoA + CO2 + NADH + H+ (R00705, EC 1.2.1.18, 1.2.1.27). Catalysed by malonate-semialdehyde dehydrogenase (acetylating) / methylmalonate-semialdehyde dehydrogenase: mmsA2 (BAMEG_2089), mmsA1 (BAMEG_2246).
  3-Oxopropanoate => Acetyl-CoA. 3-Oxopropanoate + CoA + NADP+ <=> Acetyl-CoA + CO2 + NADPH + H+ (R00706, EC 1.2.1.18). Catalysed by malonate-semialdehyde dehydrogenase (acetylating) / methylmalonate-semialdehyde dehydrogenase: mmsA2, mmsA1.
  (S)-Methylmalonyl-CoA <=> (R)-Methylmalonyl-CoA. (R)-Methylmalonyl-CoA <=> (S)-Methylmalonyl-CoA (R02765, EC 5.1.99.1). Catalysed by methylmalonyl-CoA/ethylmalonyl-CoA epimerase: BAMEG_2680.
  2-Methylcitrate => (Z)-But-2-ene-1,2,3-tricarboxylate. 2-Methylcitrate <=> (Z)-But-2-ene-1,2,3-tricarboxylate + H2O (R04424, EC 4.2.1.79). Catalysed by 2-methylcitrate dehydratase: mmgE (BAMEG_2251).
  (2S,3R)-3-Hydroxybutane-1,2,3-tricarboxylate <=> Succinate. (2S,3R)-3-Hydroxybutane-1,2,3-tricarboxylate <=> Pyruvate + Succinate (R00409, EC 4.1.3.30). Catalysed by methylisocitrate lyase: prpB (BAMEG_2250).
  Propanoyl-CoA <=> Propionyladenylate. Propionyladenylate + CoA <=> AMP + Propanoyl-CoA (R00926, EC 6.2.1.1). Catalysed by acetyl-CoA synthetase: BAMEG_4928, acsA (BAMEG_4947), BAMEG_2047.
  Propionyladenylate <=> Propanoate. ATP + Propanoate <=> Diphosphate + Propionyladenylate (R01354, EC 6.2.1.1). Catalysed by acetyl-CoA synthetase: BAMEG_4928, acsA, BAMEG_2047.
  Propanoyl phosphate <=> Propanoyl-CoA. Propanoyl-CoA + Orthophosphate <=> Propanoyl phosphate + CoA (R00921, EC 2.3.1.8). Catalysed by phosphate acetyltransferase: pta (BAMEG_5681).
  2-Oxobutanoate <=> Propanoyl-CoA. 2-Oxobutanoate + CoA <=> Propanoyl-CoA + Formate (R06987, EC 2.3.1.54). Catalysed by formate C-acetyltransferase: pfl (BAMEG_4097).
  Thiamin diphosphate + 2-Oxobutanoate => 2-(alpha-Hydroxypropyl)thiamine diphosphate. 2-Oxobutanoate + Thiamin diphosphate <=> 2-(alpha-Hydroxypropyl)thiamine diphosphate + CO2 (R10996, EC 1.2.4.4). Catalysed by 2-oxoisovalerate dehydrogenase E1 component subunit alpha: bfmbAa (BAMEG_4421); 2-oxoisovalerate dehydrogenase E1 component subunit beta: bfmbAb (BAMEG_4420).
  2-(alpha-Hydroxypropyl)thiamine diphosphate + Enzyme N6-(lipoyl)lysine <=> Enzyme N6-(S-propyldihydrolipoyl)lysine + Thiamin diphosphate (R10997, EC 1.2.4.4). Catalysed by 2-oxoisovalerate dehydrogenase E1 component subunit alpha: bfmbAa; 2-oxoisovalerate dehydrogenase E1 component subunit beta: bfmbAb.
  Enzyme N6-(S-propyldihydrolipoyl)lysine => Enzyme N6-(dihydrolipoyl)lysine + Propanoyl-CoA. Propanoyl-CoA + Enzyme N6-(dihydrolipoyl)lysine <=> CoA + Enzyme N6-(S-propyldihydrolipoyl)lysine (R10998, EC 2.3.1.168). Catalysed by 2-oxoisovalerate dehydrogenase E2 component (dihydrolipoyl transacylase): bfmbB (BAMEG_4419).
  Enzyme N6-(dihydrolipoyl)lysine => Enzyme N6-(lipoyl)lysine. Enzyme N6-(dihydrolipoyl)lysine + NAD+ <=> Enzyme N6-(lipoyl)lysine + NADH + H+ (R07618, EC 1.8.1.4). Catalysed by dihydrolipoyl dehydrogenase: acoL (BAMEG_1823), pdhD (BAMEG_4222), bfmbC (BAMEG_4422).
  Propanoate <=> Propanoyl phosphate. ATP + Propanoate <=> ADP + Propanoyl phosphate (R01353, EC 2.7.2.1). Catalysed by acetate kinase: ackA (BAMEG_4920).
  Propenoyl-CoA => Propanoyl-CoA. Propanoyl-CoA + NADP+ <=> Propenoyl-CoA + NADPH + H+ (R00919, EC 1.3.1.-). Catalysed by acrylyl-CoA reductase (NADPH): BAMEG_3773.
  beta-Alanine <=> 3-Oxopropanoate. beta-Alanine + 2-Oxoglutarate <=> 3-Oxopropanoate + L-Glutamate (R00908, EC 2.6.1.19). Catalysed by 4-aminobutyrate aminotransferase / (S)-3-amino-2-methylpropionate transaminase / 5-aminovalerate transaminase: gabT (BAMEG_0384).
  Acetyl-CoA => Malonyl-CoA. ATP + Acetyl-CoA + HCO3- <=> ADP + Orthophosphate + Malonyl-CoA (R00742, EC 6.4.1.2). Catalysed by acetyl-CoA carboxylase, biotin carboxylase subunit: accC (BAMEG_4443), BAMEG_2052; acetyl-CoA carboxylase carboxyl transferase subunit alpha: accA (BAMEG_4876); acetyl-CoA carboxylase carboxyl transferase subunit beta: accD (BAMEG_4877); acetyl-CoA carboxylase biotin carboxyl carrier protein: accB (BAMEG_4444), BAMEG_2051.
  (S)-Methylmalonate semialdehyde => Propanoyl-CoA. (S)-Methylmalonate semialdehyde + CoA + NAD+ <=> Propanoyl-CoA + CO2 + NADH + H+ (R00935, EC 1.2.1.27). Catalysed by malonate-semialdehyde dehydrogenase (acetylating) / methylmalonate-semialdehyde dehydrogenase: mmsA2, mmsA1.
  Succinate <=> Succinyl-CoA. ATP + Succinate + CoA <=> ADP + Orthophosphate + Succinyl-CoA (R00405, EC 6.2.1.5). Catalysed by succinyl-CoA synthetase alpha subunit: sucD (BAMEG_0659); succinyl-CoA synthetase beta subunit: sucC (BAMEG_0658).
  2-Hydroxybutanoic acid <=> 2-Oxobutanoate. 2-Hydroxybutanoic acid + NAD+ <=> 2-Oxobutanoate + NADH + H+ (R01000, EC 1.1.1.27). Catalysed by L-lactate dehydrogenase: ldh1 (BAMEG_2667), ldh2 (BAMEG_5157), ldh3 (BAMEG_5294).
  Glycerone phosphate => Methylglyoxal. Glycerone phosphate <=> Methylglyoxal + Orthophosphate (R01016, EC 4.2.3.3). Catalysed by methylglyoxal synthase: mgsA (BAMEG_3039).
  (S)-Lactaldehyde <=> Methylglyoxal. (S)-Lactaldehyde + NADP+ <=> Methylglyoxal + NADPH + H+ (R02260, EC 1.1.1.283). Catalysed by methylglyoxal/glyoxal reductase: BAMEG_4358, BAMEG_1183, BAMEG_0230, BAMEG_5360.

Name of this pathway: Propanoate metabolism - Bacillus anthracis CDC 684
KEGG pathway bah00640
Class: Metabolism > Carbohydrate metabolism

[Modules complete in this genome]
  Methylcitrate cycle (M00982)
